2702.329 (emmamglass/Gardnerella_Pangenome): Drug metabolism - other enzymes
Organism: Gardnerella vaginalis
6 reactions and 5 genes.
The model file names no subsystems; reactions are grouped by the subsystem or pathway that their identifiers have in BiGG, VMH, KEGG or MetaCyc, so a group may be only a fragment of its pathway.
The model names genes by KEGG entries, such as psyt:DSAG12_03462. These are probably homologs, not this organism's own genes.

reaction | equation | compartment | EC | gene rule | PMID
5-fluorouridine:phosphate alpha-D-ribosyltransferase | Ribose 1-phosphate + 5-FU -> 5-Fluorouridine + Phosphate | cytosol | 2.4.2.3 | psyt:DSAG12_03462 | -
6-Methylthiopurine 5'-Monophosphate Ribonucleotide:Diphosphate Phospho-D-Ribosyltransferase | 6-Methylmercaptopurine + PRPP <-> 6-Methylthioinosine-5'-monophosphate + PPi + H+ | cytosol | 2.4.2.8 | gvg:HMPREF0421_20441 | -
6-Thioinosine 5'-Monophosphate:Diphosphate Phospho-D-Ribosyltransferase | Mercaptopurine + PRPP <-> 6-Thioinosine 5'-monophosphate + PPi + H+ | cytosol | 2.4.2.8 | gvg:HMPREF0421_20441 | -
6-thioinosine 5'-monophosphate:NAD+ oxidoreductase | H2O + NAD + 6-Thioinosine 5'-monophosphate <-> 6-Thioxanthine 5'-monophosphate + NADH + H+ | cytosol | 1.1.1.205 | gvg:HMPREF0421_20943 or gvg:HMPREF0421_20803 | -
6-Thioxanthine 5'-Monophosphate:L-Glutamine Amido-Ligase (Amp-Forming) | 6-Thioxanthine 5'-monophosphate + H2O + ATP + L-Glutamine <-> 6-Thioguanosine monophosphate + PPi + AMP + L-Glutamate + 3 H+ | cytosol | 6.3.5.2 | gvh:HMPREF9231_0973 | -
6-Thioguanosine Monophosphate:Diphosphate Phospho-D-Ribosyltransferase | Thioguanine + PRPP <-> PPi + H+ + 6-Thioguanosine monophosphate | cytosol | 2.4.2.8 | gvg:HMPREF0421_20441 | -

Genes: psyt:DSAG12_03462, gvh:HMPREF9231_0973, gvg:HMPREF0421_20441, gvg:HMPREF0421_20943, gvg:HMPREF0421_20803